A KEGG organism pathway
Organism: Aeoliella mucimassa (Prokaryotes > Bacteria > Planctomycetota > Aeoliella)
Projected from a reference pathway through KEGG orthologs, so not all of it need apply to this organism.
Only part of this genome's gene assignments is listed here. (part 2 of 2)

Further reactions:
  (Z)-But-2-ene-1,2,3-tricarboxylate <=> (2S,3R)-3-Hydroxybutane-1,2,3-tricarboxylate. (2S,3R)-3-Hydroxybutane-1,2,3-tricarboxylate <=> (Z)-But-2-ene-1,2,3-tricarboxylate + H2O (R04425, EC 4.2.1.99). Catalysed by aconitate hydratase A / 2-methylisocitrate dehydratase: acn.
  Acetaldehyde <=> Acetate. Acetaldehyde + NAD+ + H2O <=> Acetate + NADH + H+ (R00710, EC 1.2.1.3). Catalysed by aldehyde dehydrogenase (NAD+): betB (Pan181_26470).
  Pyruvate <=> Phosphoenolpyruvate. ATP + Pyruvate <=> ADP + Phosphoenolpyruvate (R00200, EC 2.7.1.40). Catalysed by pyruvate kinase: pyk_1 (Pan181_13960), pyk_2 (Pan181_14630).
  Pyruvate <=> Acetyl-CoA. Pyruvate + CoA + NAD+ <=> Acetyl-CoA + CO2 + NADH + H+ (R00209, EC 1.2.1.104). Catalysed by pyruvate dehydrogenase E1 component: aceE (Pan181_06820); dihydrolipoyl dehydrogenase: lpdA (Pan181_06810), lpd3 (Pan181_11730); pyruvate dehydrogenase E2 component (dihydrolipoyllysine-residue acetyltransferase): pdhC (Pan181_06830).
  L-Glutamate <=> L-Glutamine. 2 L-Glutamate + NADP+ <=> L-Glutamine + 2-Oxoglutarate + NADPH + H+ (R00114, EC 1.4.1.13). Catalysed by glutamate synthase (NADPH) large chain: gltB_2; glutamate synthase (NADPH) small chain: gltD, gltB_1.
  L-Glutamate <=> 2-Oxoglutarate. L-Glutamate + NAD+ + H2O <=> 2-Oxoglutarate + Ammonia + NADH + H+ (R00243, EC 1.4.1.3). Catalysed by glutamate dehydrogenase (NAD(P)+): gdhA.
  2-Oxoglutarate <=> Succinyl-CoA. 2-Oxoglutarate + CoA + NAD+ <=> Succinyl-CoA + CO2 + NADH + H+ (R08549, EC 1.2.1.105). Catalysed by 2-oxoglutarate dehydrogenase E1 component: sucA (Pan181_11750); dihydrolipoyl dehydrogenase: lpdA, lpd3; 2-oxoglutarate dehydrogenase E2 component (dihydrolipoamide succinyltransferase): sucB (Pan181_11740).
  L-Glutamate <=> L-Glutamyl-tRNA(Glu). tRNA(Glu) + L-Glutamate + ATP <=> L-Glutamyl-tRNA(Glu) + Diphosphate + AMP (R05578, EC 6.1.1.17). Catalysed by glutamyl-tRNA synthetase: gltX_1 (Pan181_11660), gltX_2 (Pan181_43280).
  L-Glutamyl-tRNA(Glu) <=> (S)-4-Amino-5-oxopentanoate. L-Glutamyl-tRNA(Glu) + NADPH + H+ <=> (S)-4-Amino-5-oxopentanoate + tRNA(Glu) + NADP+ (R04109, EC 1.2.1.70). Catalysed by glutamyl-tRNA reductase: hemA (Pan181_52640).
  (S)-4-Amino-5-oxopentanoate <=> 5-Aminolevulinate. 5-Aminolevulinate <=> (S)-4-Amino-5-oxopentanoate (R02272, EC 5.4.3.8). Catalysed by glutamate-1-semialdehyde 2,1-aminomutase: kat (Pan181_30830), hemL_1 (Pan181_30860), hemL_2 (Pan181_47210), hemL_3 (Pan181_49240).
  5-Aminolevulinate <=> Porphobilinogen. 2 5-Aminolevulinate <=> Porphobilinogen + 2 H2O (R00036, EC 4.2.1.24). Catalysed by porphobilinogen synthase: hemB (Pan181_13340).
  Porphobilinogen <=> Hydroxymethylbilane. 4 Porphobilinogen + H2O <=> Hydroxymethylbilane + 4 Ammonia (R00084, EC 2.5.1.61). Catalysed by hydroxymethylbilane synthase: hemC (Pan181_39650).
  Hydroxymethylbilane <=> Uroporphyrinogen III. Hydroxymethylbilane <=> Uroporphyrinogen III + H2O (R03165, EC 4.2.1.75). Catalysed by uroporphyrinogen III methyltransferase / synthase: nasF (Pan181_20270).
  Uroporphyrinogen III <=> Precorrin 2. 2 S-Adenosyl-L-methionine + Uroporphyrinogen III <=> 2 S-Adenosyl-L-homocysteine + Precorrin 2 (R03194, EC 2.1.1.107). Catalysed by uroporphyrinogen III methyltransferase / synthase: nasF.
  Isocitrate <=> 2-Oxoglutarate. Isocitrate + NAD+ <=> 2-Oxoglutarate + CO2 + NADH + H+ (R00709, EC 1.1.1.41). Catalysed by isocitrate dehydrogenase (NAD+): icd_1 (Pan181_24490).
  3-Phospho-D-glycerate <=> 3-Phosphonooxypyruvate. 3-Phospho-D-glycerate + NAD+ <=> 3-Phosphonooxypyruvate + NADH + H+ (R01513, EC 1.1.1.95). Catalysed by D-3-phosphoglycerate dehydrogenase / 2-oxoglutarate reductase: serA (Pan181_25190), hprA (Pan181_53130).
  D-Fructose 6-phosphate <=> D-Fructose 1,6-bisphosphate. Diphosphate + D-Fructose 6-phosphate <=> Orthophosphate + D-Fructose 1,6-bisphosphate (R00764, EC 2.7.1.90). Catalysed by ATP-dependent phosphofructokinase / diphosphate-dependent phosphofructokinase: pfkA_1, pfkA_2, pfkA1.
  D-Ribose 5-phosphate <=> 5-Phospho-alpha-D-ribose 1-diphosphate. ATP + D-Ribose 5-phosphate <=> AMP + 5-Phospho-alpha-D-ribose 1-diphosphate (R01049, EC 2.7.6.1). Catalysed by ribose-phosphate pyrophosphokinase: prs (Pan181_39920).
  Glutaconyl-1-CoA <=> Crotonoyl-CoA. Glutaconyl-1-CoA <=> Crotonoyl-CoA + CO2 (R03028, EC 1.3.8.6, 7.2.4.5). Catalysed by carboxybiotin decarboxylase: gcdB_1 (Pan181_09860), gcdB_2 (Pan181_30420).
  L-Serine <=> O-Acetyl-L-serine. L-Serine + Acetyl-CoA <=> O-Acetyl-L-serine + CoA (R00586, EC 2.3.1.30). Catalysed by serine O-acetyltransferase: cysE_1 (Pan181_12400), cysE_2 (Pan181_22030), cysE_3 (Pan181_31110).
  Hydrogen sulfide + O-Acetyl-L-serine <=> Acetate + L-Cysteine. O-Acetyl-L-serine + Hydrogen sulfide <=> L-Cysteine + Acetate (R00897, EC 2.5.1.47). Catalysed by cysteine synthase: cysK1 (Pan181_33540).
  L-Serine <=> 5,10-Methylenetetrahydromethanopterin. L-Serine + 5,6,7,8-Tetrahydromethanopterin <=> 5,10-Methylenetetrahydromethanopterin + Glycine + H2O (R09099, EC 2.1.2.1). Catalysed by glycine hydroxymethyltransferase: glyA.
  5,10-Methylenetetrahydromethanopterin <=> 5,10-Methenyltetrahydromethanopterin. 5,10-Methylenetetrahydromethanopterin + NADP+ <=> 5,10-Methenyltetrahydromethanopterin + NADPH (R08059, EC 1.5.1.-). Catalysed by methylenetetrahydrofolate/methylenetetrahydromethanopterin dehydrogenase (NADP+): mtdA.
  2-Phospho-D-glycerate <=> 3-Phospho-D-glycerate (R01518, EC 5.4.2.12). Catalysed by 2,3-bisphosphoglycerate-independent phosphoglycerate mutase: Pan181_12000.
  alpha-D-Glucose 6-phosphate <=> beta-D-Fructose 6-phosphate (R02740, EC 5.3.1.9). Catalysed by glucose-6-phosphate isomerase: pgi.
  3,4-Dihydroxybenzoate <=> 3-Carboxy-cis,cis-muconate. 3,4-Dihydroxybenzoate + Oxygen <=> 3-Carboxy-cis,cis-muconate (R01631, EC 1.13.11.3). Catalysed by protocatechuate 3,4-dioxygenase, beta subunit: pcaH (Pan181_19310).
  Formylmethanofuran <=> Formate. Formylmethanofuran + H2O <=> Formate + Methanofuran (R08060, EC 1.2.7.12). Catalysed by formylmethanofuran dehydrogenase subunit A: fhcA; formylmethanofuran dehydrogenase subunit C: fhcC.
  Formaldehyde <=> 5,10-Methylenetetrahydromethanopterin. 5,6,7,8-Tetrahydromethanopterin + Formaldehyde <=> 5,10-Methylenetetrahydromethanopterin + H2O (R08058, EC 4.2.1.147). Catalysed by 5,6,7,8-tetrahydromethanopterin hydro-lyase: fae (Pan181_45480).
  L-Aspartate 4-semialdehyde <=> (2S,4S)-4-Hydroxy-2,3,4,5-tetrahydrodipicolinate. L-Aspartate 4-semialdehyde + Pyruvate <=> (2S,4S)-4-Hydroxy-2,3,4,5-tetrahydrodipicolinate + H2O (R10147, EC 4.3.3.7). Catalysed by 4-hydroxy-tetrahydrodipicolinate synthase: dapA (Pan181_13210).
  3-Hydroxypimeloyl-CoA <=> 3-Oxopimeloyl-CoA. 3-Hydroxypimeloyl-CoA + NAD+ <=> 3-Oxopimeloyl-CoA + NADH + H+ (R05305, EC 1.1.1.35). Catalysed by 3-hydroxyacyl-CoA dehydrogenase / enoyl-CoA hydratase / 3-hydroxybutyryl-CoA epimerase / enoyl-CoA isomerase: fadB.
  3-Oxopimeloyl-CoA <=> Glutaryl-CoA. 3-Oxopimeloyl-CoA + CoA <=> Glutaryl-CoA + Acetyl-CoA (R05586, EC 2.3.1.16). Catalysed by acetyl-CoA acyltransferase: fadA.
  Ammonia <=> L-Glutamine. ATP + L-Glutamate + Ammonia <=> ADP + Orthophosphate + L-Glutamine (R00253, EC 6.3.1.2). Catalysed by glutamine synthetase: glnA_1 (Pan181_00590), glnA_2 (Pan181_50340).
  3'-Phosphoadenylyl sulfate <=> Adenylyl sulfate. 3'-Phosphoadenylyl sulfate + H2O <=> Adenylyl sulfate + Orthophosphate (R00508, EC 3.1.3.7). Catalysed by bifunctional oligoribonuclease and PAP phosphatase NrnA: Pan181_07580.
  O-Succinyl-L-homoserine + Hydrogen sulfide <=> L-Homocysteine + Succinate (R01288, EC 2.5.1.48). Catalysed by cystathionine gamma-synthase: metC_2 (Pan181_41790).
  Hydrogen sulfide <=> Polysulfide. n Hydrogen sulfide + n Quinone <=> Polysulfide + n Hydroquinone (R10152, EC 1.8.5.4). Catalysed by sulfide:quinone oxidoreductase: fccB (Pan181_44290).
  Thiosulfate <=> Sulfite. Thiosulfate + Cyanide ion <=> Sulfite + Thiocyanate (R01931, EC 2.8.1.1). Catalysed by thiosulfate/3-mercaptopyruvate sulfurtransferase: sseA_1 (Pan181_44530), sseA_2 (Pan181_53790).
  UDP-glucose <=> UDP-glucuronate. UDP-glucose + H2O + 2 NAD+ <=> UDP-glucuronate + 2 NADH + 2 H+ (R00286, EC 1.1.1.22). Catalysed by UDPglucose 6-dehydrogenase: tuaD (Pan181_45160).
  Ethanol <=> Acetaldehyde. Ethanol + NADP+ <=> Acetaldehyde + NADPH + H+ (R00746, EC 1.1.1.2). Catalysed by alcohol dehydrogenase (NADP+): adhC2_1 (Pan181_11770), adhC2_2 (Pan181_28250).
  Ethanol <=> Acetaldehyde. Ethanol + NAD+ <=> Acetaldehyde + NADH + H+ (R00754, EC 1.1.1.1). Catalysed by alcohol dehydrogenase: adhT (Pan181_21730).
  D-Fructose 1-phosphate <=> Glycerone phosphate. D-Fructose 1-phosphate <=> Glycerone phosphate + D-Glyceraldehyde (R02568, EC 4.1.2.13). Catalysed by fructose-bisphosphate aldolase, class II: fda.
  D-Glucose 1-phosphate <=> alpha-D-Glucose. D-Glucose 1-phosphate + H2O <=> alpha-D-Glucose + Orthophosphate (R00947, EC 3.1.3.10). Catalysed by glucose-1-phosphatase: yihX (Pan181_11370).
  alpha-D-Glucose <=> beta-D-Glucose (R01602, EC 5.1.3.3). Catalysed by aldose 1-epimerase: mro (Pan181_22530), galM (Pan181_23720).
  D-Glucono-1,5-lactone <=> D-Gluconic acid. D-Glucono-1,5-lactone + H2O <=> D-Gluconic acid (R01519, EC 3.1.1.17). Catalysed by gluconolactonase: gnl (Pan181_52280).
  beta-D-Glucose <=> beta-D-Glucose 6-phosphate. ATP + beta-D-Glucose <=> ADP + beta-D-Glucose 6-phosphate (R01600, EC 2.7.1.2). Catalysed by glucokinase: nagK (Pan181_22140), glcK (Pan181_52530), Pan181_53730.
  alpha-D-Glucose <=> alpha-D-Glucose 6-phosphate. ATP + alpha-D-Glucose <=> ADP + alpha-D-Glucose 6-phosphate (R01786, EC 2.7.1.2). Catalysed by glucokinase: nagK, glcK, Pan181_53730.
  D-Glucose 1-phosphate <=> alpha-D-Glucose 6-phosphate (R00959, EC 5.4.2.2). Catalysed by phosphoglucomutase: pgcA (Pan181_43190).
  Pyridoxamine <=> Pyridoxal. Pyridoxamine + H2O + Oxygen <=> Pyridoxal + Ammonia + Hydrogen peroxide (R01710, EC 1.4.3.5). Catalysed by pyridoxamine 5'-phosphate oxidase: pdxH (Pan181_02250).
  Pyridoxine <=> Pyridoxal. Pyridoxine + Oxygen <=> Pyridoxal + Hydrogen peroxide (R01711, EC 1.4.3.5). Catalysed by pyridoxamine 5'-phosphate oxidase: pdxH.
  O-Phospho-L-homoserine <=> L-Threonine. O-Phospho-L-homoserine + H2O <=> L-Threonine + Orthophosphate (R01466, EC 4.2.3.1). Catalysed by threonine synthase: thrC (Pan181_25580).
  L-Threonine <=> Glycine. L-Threonine <=> Glycine + Acetaldehyde (R00751, EC 4.1.2.48). Catalysed by threonine aldolase: ltaA (Pan181_17990).
  L-Homoserine <=> L-Aspartate 4-semialdehyde. L-Homoserine + NAD+ <=> L-Aspartate 4-semialdehyde + NADH + H+ (R01773, EC 1.1.1.3). Catalysed by homoserine dehydrogenase: hom (Pan181_40510).
  L-Homoserine <=> L-Aspartate 4-semialdehyde. L-Homoserine + NADP+ <=> L-Aspartate 4-semialdehyde + NADPH + H+ (R01775, EC 1.1.1.3). Catalysed by homoserine dehydrogenase: hom.
  L-Rhamnose <=> L-Rhamnulose (R02437, EC 5.3.1.14). Catalysed by L-rhamnose isomerase: rhaA (Pan181_09920).
  L-Rhamnulose <=> L-Rhamnulose 1-phosphate. ATP + L-Rhamnulose <=> ADP + L-Rhamnulose 1-phosphate (R03014, EC 2.7.1.5). Catalysed by rhamnulokinase: rhaB (Pan181_09890).
  (S)-Lactate <=> Pyruvate. (S)-Lactate + NAD+ <=> Pyruvate + NADH + H+ (R00703, EC 1.1.1.27). Catalysed by L-lactate dehydrogenase: ldh_2 (Pan181_30000), ldh_3 (Pan181_43900).
  2,4-Diketo-3-deoxy-L-fuconate <=> (S)-Lactate. 2,4-Diketo-3-deoxy-L-fuconate + H2O <=> (S)-Lactate + Pyruvate (R10691, EC 3.7.1.26). Catalysed by 2,4-didehydro-3-deoxy-L-rhamnonate hydrolase: Pan181_31020.
  epsilon-Caprolactone <=> 6-Hydroxyhexanoic acid. epsilon-Caprolactone + H2O <=> 6-Hydroxyhexanoic acid (R03751, EC 3.1.1.17). Catalysed by gluconolactonase: gnl.
  LL-2,6-Diaminoheptanedioate <=> meso-2,6-Diaminoheptanedioate (R02735, EC 5.1.1.7). Catalysed by diaminopimelate epimerase: dapF (Pan181_14080).
  meso-2,6-Diaminoheptanedioate <=> L-Lysine. meso-2,6-Diaminoheptanedioate <=> L-Lysine + CO2 (R00451, EC 4.1.1.20). Catalysed by diaminopimelate decarboxylase: lysA (Pan181_10390).
  L-Fuculose 1-phosphate <=> (S)-Lactaldehyde + Glycerone phosphate. L-Fuculose 1-phosphate <=> Glycerone phosphate + (S)-Lactaldehyde (R02262, EC 4.1.2.17). Catalysed by L-fuculose-phosphate aldolase: mtnB_2 (Pan181_29990).
  2-Carboxy-2,5-dihydro-5-oxofuran-2-acetate <=> 2-Oxo-2,3-dihydrofuran-5-acetate. 2-Carboxy-2,5-dihydro-5-oxofuran-2-acetate <=> 2-Oxo-2,3-dihydrofuran-5-acetate + CO2 (R03470, EC 4.1.1.44). Catalysed by 4-carboxymuconolactone decarboxylase: Pan181_28240.
  D-Allose 6-phosphate <=> D-Allulose 6-phosphate (R09030, EC 5.3.1.6). Catalysed by ribose 5-phosphate isomerase B: rpiB.
  7-Methyl-3-oxo-6-octenoyl-CoA <=> 5-Methylhex-4-enoyl-CoA + Acetyl-CoA. 7-Methyl-3-oxo-6-octenoyl-CoA + CoA <=> 5-Methylhex-4-enoyl-CoA + Acetyl-CoA (R08091, EC 2.3.1.16). Catalysed by acetyl-CoA acyltransferase: fadA.
  (2E)-5-Methylhexa-2,4-dienoyl-CoA <=> 3-Hydroxy-5-methylhex-4-enoyl-CoA. (2E)-5-Methylhexa-2,4-dienoyl-CoA + H2O <=> 3-Hydroxy-5-methylhex-4-enoyl-CoA (R08093, EC 4.2.1.17). Catalysed by 3-hydroxyacyl-CoA dehydrogenase / enoyl-CoA hydratase / 3-hydroxybutyryl-CoA epimerase / enoyl-CoA isomerase: fadB.
  3-Hydroxy-5-methylhex-4-enoyl-CoA <=> 5-Methyl-3-oxo-4-hexenoyl-CoA. 3-Hydroxy-5-methylhex-4-enoyl-CoA + NAD+ <=> 5-Methyl-3-oxo-4-hexenoyl-CoA + NADH + H+ (R08094, EC 1.1.1.35). Catalysed by 3-hydroxyacyl-CoA dehydrogenase / enoyl-CoA hydratase / 3-hydroxybutyryl-CoA epimerase / enoyl-CoA isomerase: fadB.
  5-Methyl-3-oxo-4-hexenoyl-CoA <=> 3-Methylcrotonyl-CoA. 5-Methyl-3-oxo-4-hexenoyl-CoA + CoA <=> 3-Methylcrotonyl-CoA + Acetyl-CoA (R08095, EC 2.3.1.16). Catalysed by acetyl-CoA acyltransferase: fadA.
  2-Aminoethylphosphonate <=> Phosphonoacetaldehyde. 2-Aminoethylphosphonate + Pyruvate <=> Phosphonoacetaldehyde + L-Alanine (R04152, EC 2.6.1.37). Catalysed by 2-aminoethylphosphonate-pyruvate transaminase: phnW (Pan181_49220).
  O-Phospho-L-serine <=> 3-Phosphonooxypyruvate. O-Phospho-L-serine + 2-Oxoglutarate <=> 3-Phosphonooxypyruvate + L-Glutamate (R04173, EC 2.6.1.52). Catalysed by phosphoserine aminotransferase: serC (Pan181_25180).
  2,3,4,5-Tetrahydrodipicolinate <=> (2S,4S)-4-Hydroxy-2,3,4,5-tetrahydrodipicolinate. 2,3,4,5-Tetrahydrodipicolinate + NAD+ + H2O <=> (2S,4S)-4-Hydroxy-2,3,4,5-tetrahydrodipicolinate + NADH + H+ (R04198, EC 1.17.1.8). Catalysed by 4-hydroxy-tetrahydrodipicolinate reductase: dapB (Pan181_25590).
  2,3,4,5-Tetrahydrodipicolinate <=> (2S,4S)-4-Hydroxy-2,3,4,5-tetrahydrodipicolinate. 2,3,4,5-Tetrahydrodipicolinate + NADP+ + H2O <=> (2S,4S)-4-Hydroxy-2,3,4,5-tetrahydrodipicolinate + NADPH + H+ (R04199, EC 1.17.1.8). Catalysed by 4-hydroxy-tetrahydrodipicolinate reductase: dapB.
  Protoanemonin <=> cis-Acetylacrylate. Protoanemonin + H2O <=> cis-Acetylacrylate (R05510, EC 3.1.1.45). Catalysed by carboxymethylenebutenolidase: clcD (Pan181_49540).
  N-Succinyl-LL-2,6-diaminoheptanedioate <=> N-Succinyl-2-L-amino-6-oxoheptanedioate. N-Succinyl-LL-2,6-diaminoheptanedioate + 2-Oxoglutarate <=> N-Succinyl-2-L-amino-6-oxoheptanedioate + L-Glutamate (R04475, EC 2.6.1.17). Catalysed by acetylornithine/N-succinyldiaminopimelate aminotransferase: argD (Pan181_48840).
  cis-4-Carboxymethylenebut-2-en-4-olide <=> 2-Maleylacetate. cis-4-Carboxymethylenebut-2-en-4-olide + H2O <=> 2-Maleylacetate (R03893, EC 3.1.1.45). Catalysed by carboxymethylenebutenolidase: clcD.
  Chloroacetaldehyde <=> Chloroacetic acid. Chloroacetaldehyde + NAD+ + H2O <=> Chloroacetic acid + NADH + H+ (R05286, EC 1.2.1.3). Catalysed by aldehyde dehydrogenase (NAD+): betB.
  trans-3-Chloro-2-propene-1-ol <=> trans-3-Chloroallyl aldehyde. trans-3-Chloro-2-propene-1-ol + NAD+ <=> trans-3-Chloroallyl aldehyde + NADH + H+ (R05233, EC 1.1.1.1). Catalysed by alcohol dehydrogenase: adhT.
  trans-3-Chloroallyl aldehyde <=> trans-3-Chloroacrylic acid. trans-3-Chloroallyl aldehyde + H2O <=> trans-3-Chloroacrylic acid + 2 H+ (R05237, EC 1.2.1.3). Catalysed by aldehyde dehydrogenase (NAD+): betB.
  cis-3-Chloro-2-propene-1-ol <=> cis-3-Chloroallyl aldehyde. cis-3-Chloro-2-propene-1-ol + NAD+ <=> cis-3-Chloroallyl aldehyde + NADH + H+ (R05234, EC 1.1.1.1). Catalysed by alcohol dehydrogenase: adhT.
  cis-3-Chloroallyl aldehyde <=> cis-3-Chloroacrylic acid. cis-3-Chloroallyl aldehyde + H2O <=> cis-3-Chloroacrylic acid + 2 H+ (R05238, EC 1.2.1.3). Catalysed by aldehyde dehydrogenase (NAD+): betB.
  Benzoylacetyl-CoA <=> Benzoyl-CoA. Benzoylacetyl-CoA + CoA <=> Benzoyl-CoA + Acetyl-CoA (R05506, EC 2.3.1.16). Catalysed by acetyl-CoA acyltransferase: fadA.
  Phenylpropanoate <=> cis-3-(Carboxy-ethyl)-3,5-cyclo-hexadiene-1,2-diol. Phenylpropanoate + Oxygen + NADH + H+ <=> cis-3-(Carboxy-ethyl)-3,5-cyclo-hexadiene-1,2-diol + NAD+ (R06782, EC 1.14.12.19). Catalysed by 3-phenylpropionate/trans-cinnamate dioxygenase ferredoxin component: nagAb_2.
  cis-2-Chloro-4-carboxymethylenebut-2-en-1,4-olide <=> 2-Chloromaleylacetate. cis-2-Chloro-4-carboxymethylenebut-2-en-1,4-olide + H2O <=> 2-Chloromaleylacetate (R05511, EC 3.1.1.45). Catalysed by carboxymethylenebutenolidase: clcD.
  trans-4-Carboxymethylenebut-2-en-4-olide <=> 2-Maleylacetate. trans-4-Carboxymethylenebut-2-en-4-olide + H2O <=> 2-Maleylacetate (R06838, EC 3.1.1.45). Catalysed by carboxymethylenebutenolidase: clcD.
  2,5-Dichloro-carboxymethylenebut-2-en-4-olide <=> 2,5-Dichloro-4-oxohex-2-enedioate. 2,5-Dichloro-carboxymethylenebut-2-en-4-olide + H2O <=> 2,5-Dichloro-4-oxohex-2-enedioate (R06835, EC 3.1.1.45). Catalysed by carboxymethylenebutenolidase: clcD.
  1-Hydroxymethylnaphthalene <=> 1-Naphthaldehyde. 1-Hydroxymethylnaphthalene + NAD+ <=> 1-Naphthaldehyde + NADH + H+ (R06917, EC 1.1.1.1). Catalysed by alcohol dehydrogenase: adhT.
  (2-Naphthyl)methanol <=> 2-Naphthaldehyde. (2-Naphthyl)methanol + NAD+ <=> 2-Naphthaldehyde + NADH + H+ (R06927, EC 1.1.1.1). Catalysed by alcohol dehydrogenase: adhT.
  5-Fluoromuconolactone <=> 2-Maleylacetate. 5-Fluoromuconolactone + H2O <=> 2-Maleylacetate + Hydrofluoric acid (R08120, EC 3.1.1.45). Catalysed by carboxymethylenebutenolidase: clcD.
  4-Fluoromuconolactone <=> 2-Maleylacetate. 4-Fluoromuconolactone + H2O <=> 2-Maleylacetate + Hydrofluoric acid (R08121, EC 3.1.1.45). Catalysed by carboxymethylenebutenolidase: clcD.
  L-Fucose <=> L-Fucono-1,5-lactone. L-Fucose + NAD+ <=> L-Fucono-1,5-lactone + NADH + H+ (R08926, EC 1.1.1.122). Catalysed by D-threo-aldose 1-dehydrogenase: pld1 (Pan181_23260).
  2,3,5-Trichlorodienelactone <=> 2,3,5-Trichloromaleylacetate. 2,3,5-Trichlorodienelactone + H2O <=> 2,3,5-Trichloromaleylacetate (R09136, EC 3.1.1.45). Catalysed by carboxymethylenebutenolidase: clcD.
  3-Chloro-2-methyldienelactone <=> 3-Chloro-2-methylmaleylacetate. 3-Chloro-2-methyldienelactone + H2O <=> 3-Chloro-2-methylmaleylacetate (R09220, EC 3.1.1.45). Catalysed by carboxymethylenebutenolidase: clcD.
  2-Chloro-5-methyl-cis-dienelactone <=> 2-Chloro-5-methylmaleylacetate. 2-Chloro-5-methyl-cis-dienelactone + H2O <=> 2-Chloro-5-methylmaleylacetate (R09222, EC 3.1.1.45). Catalysed by carboxymethylenebutenolidase: clcD.
  3,24-Dioxocholest-4-en-26-oyl-CoA <=> 3-Oxochol-4-en-24-oyl-CoA. 3,24-Dioxocholest-4-en-26-oyl-CoA + CoA <=> 3-Oxochol-4-en-24-oyl-CoA + Propanoyl-CoA (R13467, EC 2.3.1.16). Catalysed by acetyl-CoA acyltransferase: fadA.
  3,22-Dioxochol-4-en-24-oyl-CoA <=> 3-Oxopregnene-20-carboxyl-CoA. 3,22-Dioxochol-4-en-24-oyl-CoA + CoA <=> 3-Oxopregnene-20-carboxyl-CoA + Acetyl-CoA (R13471, EC 2.3.1.16). Catalysed by acetyl-CoA acyltransferase: fadA.
  3-[(3aS,4S,5R,7aS)-5-Hydroxy-7a-methyl-1-oxooctahydro-1H-inden-4-yl]-3-oxopropanoyl-CoA <=> (3aS,4S,5R,7aS)-5-Hydroxy-7a-methyl-1-oxooctahydro-1H-indene-4-carboxyl-CoA + Acetyl-CoA. 3-[(3aS,4S,5R,7aS)-5-Hydroxy-7a-methyl-1-oxooctahydro-1H-inden-4-yl]-3-oxopropanoyl-CoA + CoA <=> (3aS,4S,5R,7aS)-5-Hydroxy-7a-methyl-1-oxooctahydro-1H-indene-4-carboxyl-CoA + Acetyl-CoA (R13479, EC 2.3.1.16). Catalysed by acetyl-CoA acyltransferase: fadA.
  9-Carboxy-6-methyl-3,7-dioxononanoyl-CoA <=> 7-Carboxy-4-methyl-5-oxoheptanoyl-CoA. 9-Carboxy-6-methyl-3,7-dioxononanoyl-CoA + CoA <=> 7-Carboxy-4-methyl-5-oxoheptanoyl-CoA + Acetyl-CoA (R13483, EC 2.3.1.16). Catalysed by acetyl-CoA acyltransferase: fadA.

This pathway is Microbial metabolism in diverse environments - Aeoliella mucimassa.
KEGG pathway amuc01120

Modules complete in this genome:
  Pentose phosphate pathway (Pentose phosphate cycle) (M00004)
  Pentose phosphate pathway, oxidative phase, glucose-6P => ribulose-5P (M00006)
  Pentose phosphate pathway, non-oxidative phase, fructose-6P => ribose-5P (M00007)
  Assimilatory sulfate reduction, sulfate => H2S (M00176)
  Phosphate acetyltransferase-acetate kinase pathway, acetyl-CoA => acetate (M00579)
  CAM (Crassulacean acid metabolism), dark (M00168)
